One subsystem of AGORA2 Escherichia coli O104 H4 str ON2011, a genome-scale metabolic model of Escherichia coli O104 H4 str ON2011, version 2.01: 5 reactions and 9 genes.

1. Propanoate:CoA ligase (AMP-forming) irreversible
   ATP + H+ + Propionate → Propinol adenylate + Diphosphate  (cytosol)
   Genes: O79_RS0124765 or WP_000078239.1

2. Propinol Adenylate:Coa Ligase (AMP-Forming) Ec:6.2.1.17 Ec:6.2.1.1
   Propinol adenylate + CoA ⇌ AMP + H+ + Propanoyl-CoA  (cytosol)
   Genes: WP_000078239.1 or O79_RS0124765

3. ATP:(R)-Glycerate 3-Phosphotransferase Ec:2.7.1.31
   ATP + D-glycerate → 3-Phospho-D-glycerate + ADP + H+  (cytosol)
   Genes: (O79_RS0114415 or WP_001299416.1 or WP_000706355.1) or (O79_RS0102790 or O79_RS0107405 or WP_000789751.1)

4. Isocitrate:NADP+ Oxidoreductase (Decarboxylating) Ec:1.1.1.42
   Isocitrate + NADP+ ⇌ oxalatosuccinate(3-) + H+ + NADPH  (cytosol)
   Genes: O79_RS0110235

5. Oxalosuccinate:NADP+ Oxidoreductase (Decarboxylating) Ec:1.1.1.42
   oxalatosuccinate(3-) + H+ → 2-Oxoglutarate + CO2  (cytosol)
   Genes: O79_RS0110235

Subsystem: Unassigned